One subsystem of AGORA 1.03 Methylobacterium radiotolerans JCM 2831, a genome-scale metabolic model of Methylobacterium radiotolerans JCM 2831: 19 reactions and 35 genes.

reaction | equation | compartment | EC | gene rule | PMID
(R)-3-Hydroxybutanoyl-CoA:NADP+ oxidoreductase | (R)-3-hydroxybutanoyl-CoA(4-) + NADP+ <=> Acetoacetyl-CoA + H+ + NADPH | cytosol | - | g.1428.peg.4601 or g.1428.peg.4601 | -
Formate Dehydrogenase | Formate + NAD+ => CO2 + NADH | cytosol | 1.2.1.2 | (g.1428.peg.3761 or g.1428.peg.5927 or g.1428.peg.4905) or g.1428.peg.639 or g.1428.peg.240 or g.1428.peg.22 or (g.1428.peg.3469 or g.1428.peg.6331 or g.1428.peg.1210 or g.1428.peg.2145) or g.1428.peg.5848 | -
Glycoaldehyde:CO2 ligase | CO2 + glycolaldehyde => H+ + 3-hydroxypyruvate | cytosol | - | g.1428.peg.2288 | -
hydroxypyruvate isomerase | 3-hydroxypyruvate <=> 2-Hydroxy-3-oxopropanoate | cytosol | 5.3.1.22 | g.1428.peg.300 or g.1428.peg.2013 | -
tartronate semialdehyde reductase | 2-Hydroxy-3-oxopropanoate + H+ + NADH <=> D-glycerate + NAD+ | cytosol | 1.1.1, 1.1.1.60 | (g.1428.peg.4777 or g.1428.peg.733 or g.1428.peg.1351) or (g.1428.peg.733 or g.1428.peg.1351 or g.1428.peg.4777) | -
Glycerate Kinase | ATP + D-glycerate => D-Glycerate 2-phosphate + ADP + H+ | cytosol | 2.7.1.165, 2.7.1.31 | g.1428.peg.420 | -
tartronate semialdehyde reductase, NADP | 2-Hydroxy-3-oxopropanoate + H+ + NADPH => D-glycerate + NADP+ | cytosol | - | (g.1428.peg.4777 or g.1428.peg.1351 or g.1428.peg.733) or (g.1428.peg.4777 or g.1428.peg.733 or g.1428.peg.1351) | -
Glyoxylate synthase, reversible | CoA + H+ + (S)-malate(2-) <=> Acetyl-CoA + glyoxylate + H2O | cytosol | - | 426355.14.peg.1762 | -
(3S)-3-Carboxy-3-hydroxypropanoyl-CoA glyoxylate-lyase | Malyl-CoA (iSO783) <=> Acetyl-CoA + glyoxylate + H+ | cytosol | - | (g.1428.peg.3367 or g.1428.peg.443) or (g.1428.peg.443 or g.1428.peg.3367) | -
Glyoxylate Oxidase | glyoxylate + H2O + NAD+ => 2 H+ + NADH + oxalate(2-) | cytosol | - | g.1428.peg.2227 or g.1428.peg.4136 or g.1428.peg.5176 or g.1428.peg.1534 or g.1428.peg.407 | -
Glycolate dehydrogenase (NAD) | glyoxylate + H+ + NADH => glycolate + NAD+ | cytosol | 1.1.1.26, 1.1.1.29, 1.1.1.79 | (g.1428.peg.1147 and g.1428.peg.1147) or g.1428.peg.1147 or g.1428.peg.3651 | -
Glycolate oxidase | glycolate + O2 => glyoxylate + Hydrogen peroxide | cytosol | 1.1.3.15 | g.1428.peg.3937 and unknown gene | -
Glycolate Dehydrogenase (NADP) | glyoxylate + H+ + NADPH => glycolate + NADP+ | cytosol | 1.1.1.79 | g.1428.peg.1147 and g.1428.peg.1147 | -
Glycolate oxidase | glycolate + Ubiquinone-8 => glyoxylate + Ubiquinol-8 | cytosol | - | g.1428.peg.3937 and g.1428.peg.4805 and g.1428.peg.4315 | -
Glycolate oxidase | glycolate + Menaquinone 8 => glyoxylate + Menaquinol 8 | cytosol | - | g.1428.peg.4805 and g.1428.peg.3937 and g.1428.peg.4315 | -
Glycolate oxidase | 2-Demethylmenaquinone 8 + glycolate => 2-Demethylmenaquinol 8 + glyoxylate | cytosol | - | g.1428.peg.4805 and g.1428.peg.3937 and g.1428.peg.4315 | -
lacaldehyde reductase (S-propane-1,2-diol forming) | H+ + (S)-lactaldehyde + NADH <=> (S)-propane-1,2-diol + NAD+ | cytosol | 1.1.1.77 | - | -
Phosphoglycolate Phosphatase | 2-phosphonatoglycolate(3-) + H2O => glycolate + phosphate | cytosol | 3.1.3.18 | g.1428.peg.1750 or g.1428.peg.3323 | -
L(+)-tartrate dehydratase | L-tartrate => H2O + Oxaloacetate | cytosol | 4.2.1.32 | g.1428.peg.5825 | -

Subsystem: Glyoxylate and dicarboxylate metabolism